glutathione-glutaredoxin redox reactions in an organism or community that the file does not name
Subsystem of SGB_006 (petemeng/metagenomics-best-practices), a genome-scale metabolic model of an organism or community that the file does not name. It holds 3 reactions.

1. Glutathione:protein-disulfide oxidoreductase, EC 1.8.4.2
   2 GSH + Insulin <=> Oxidized glutathione + Insulin dithiol  (cytosol)

2. Glutathione:protein-disulfide oxidoreductase, EC 1.8.4.2
   Oxidized glutathione + Protein dithiol <=> 2 GSH + Protein disulfide  (cytosol)

3. glutaredoxin reductase, EC 1.8.4.2
   2 GSH + glutaredoxin (oxidized) <=> Oxidized glutathione + glutaredoxin (reduced)  (cytosol)